Phenylalanine metabolism - Janthinobacterium sp. LM6
KEGG pathway jal00360
Organism: Janthinobacterium sp. LM6 (Prokaryotes > Bacteria > Betaproteobacteria > Janthinobacterium)
Derived from the reference map by orthology, which does not show that the pathway is active here.
Class: Metabolism > Amino acid metabolism

Phenylacetate degradation, phenylaxetate => acetyl-CoA/succinyl-CoA (module M00878, partly present):
1) Phenylacetic acid => Phenylacetyl-CoA. ATP + Phenylacetic acid + CoA <=> AMP + Diphosphate + Phenylacetyl-CoA (R02539, EC 6.2.1.30). Catalysed by phenylacetate-CoA ligase: BZG29_25680.
2) Phenylacetyl-CoA => 2-(1,2-Epoxy-1,2-dihydrophenyl)acetyl-CoA. Phenylacetyl-CoA + Oxygen + NADPH + H+ <=> 2-(1,2-Epoxy-1,2-dihydrophenyl)acetyl-CoA + H2O + NADP+ (R09838, EC 1.14.13.149). Catalysed by ring-1,2-phenylacetyl-CoA epoxidase subunit PaaA: BZG29_25720; ring-1,2-phenylacetyl-CoA epoxidase subunit PaaB: BZG29_25715; ring-1,2-phenylacetyl-CoA epoxidase subunit PaaC: BZG29_25710; ring-1,2-phenylacetyl-CoA epoxidase subunit PaaD: BZG29_25705; ring-1,2-phenylacetyl-CoA epoxidase subunit PaaE: BZG29_25700.
3) 2-(1,2-Epoxy-1,2-dihydrophenyl)acetyl-CoA <=> 2-Oxepin-2(3H)-ylideneacetyl-CoA (R09837, EC 5.3.3.18). Catalysed by 2-(1,2-epoxy-1,2-dihydrophenyl)acetyl-CoA isomerase: BZG29_25695.
4) 2-Oxepin-2(3H)-ylideneacetyl-CoA => 3-Oxo-5,6-dehydrosuberyl-CoA semialdehyde. 2-Oxepin-2(3H)-ylideneacetyl-CoA + H2O <=> 3-Oxo-5,6-dehydrosuberyl-CoA semialdehyde (R09836, EC 3.3.2.12). Catalysed by oxepin-CoA hydrolase / 3-oxo-5,6-dehydrosuberyl-CoA semialdehyde dehydrogenase: BZG29_25640.
5) 3-Oxo-5,6-dehydrosuberyl-CoA semialdehyde => 3-Oxo-5,6-dehydrosuberyl-CoA. 3-Oxo-5,6-dehydrosuberyl-CoA semialdehyde + NADP+ + H2O <=> 3-Oxo-5,6-dehydrosuberyl-CoA + NADPH + H+ (R09820, EC 1.2.1.91). Catalysed by oxepin-CoA hydrolase / 3-oxo-5,6-dehydrosuberyl-CoA semialdehyde dehydrogenase: BZG29_25640.
6) 3-Oxo-5,6-dehydrosuberyl-CoA => 5-Carboxy-2-pentenoyl-CoA. 3-Oxo-5,6-dehydrosuberyl-CoA + CoA <=> 5-Carboxy-2-pentenoyl-CoA + Acetyl-CoA (R09839, EC 2.3.1.223). Catalysed by 2-(1,2-epoxy-1,2-dihydrophenyl)acetyl-CoA isomerase: BZG29_25695.
7) 5-Carboxy-2-pentenoyl-CoA => (3S)-3-Hydroxyadipyl-CoA. Reaction R06942. No gene is listed for this step.
8) (3S)-3-Hydroxyadipyl-CoA => 3-Oxoadipyl-CoA. (3S)-3-Hydroxyadipyl-CoA + NAD+ <=> 3-Oxoadipyl-CoA + NADH + H+ (R06941, EC 1.1.1.157). Catalysed by 3-hydroxybutyryl-CoA dehydrogenase: BZG29_25690.
9) 3-Oxoadipyl-CoA => Succinyl-CoA. Reaction R00829. No gene is listed for this step.

Further reactions:
  trans-3-Hydroxycinnamate => trans-2,3-Dihydroxycinnamate. trans-3-Hydroxycinnamate + Oxygen + NADH + H+ <=> trans-2,3-Dihydroxycinnamate + H2O + NAD+ (R06787, EC 1.14.13.127). Catalysed by 3-(3-hydroxy-phenyl)propionate hydroxylase: BZG29_16540.
  3-(3-Hydroxyphenyl)propanoic acid => 3-(2,3-Dihydroxyphenyl)propanoate. 3-(3-Hydroxyphenyl)propanoic acid + Oxygen + NADH + H+ <=> 3-(2,3-Dihydroxyphenyl)propanoate + H2O + NAD+ (R06786, EC 1.14.13.127). Catalysed by 3-(3-hydroxy-phenyl)propionate hydroxylase: BZG29_16540.
  Phenylacetyl-CoA => Phenylacetic acid. Phenylacetyl-CoA + H2O <=> Phenylacetic acid + CoA (R09840, EC 3.1.2.-). Catalysed by acyl-CoA thioesterase: BZG29_25685.
  Phenylpyruvate <=> L-Phenylalanine. L-Phenylalanine + 2-Oxoglutarate <=> Phenylpyruvate + L-Glutamate (R00694, EC 2.6.1.57, 2.6.1.9). Catalysed by histidinol-phosphate aminotransferase: BZG29_00560, BZG29_07670, BZG29_10030; aromatic-amino-acid transaminase: BZG29_21150.
  D-Phenylalanine => Phenylpyruvate. D-Phenylalanine + H2O + Quinone <=> Phenylpyruvate + Ammonia + Hydroquinone (R01374, EC 1.4.5.1). Catalysed by D-amino-acid dehydrogenase: BZG29_00925, BZG29_19315, BZG29_07515.
  Phenylpyruvate => 2-Hydroxyphenylacetate. Phenylpyruvate + Oxygen <=> 2-Hydroxyphenylacetate + CO2 (R01372, EC 1.13.11.27). Catalysed by 4-hydroxyphenylpyruvate dioxygenase: BZG29_02825.
  2-Phenylacetamide => Phenylacetic acid. 2-Phenylacetamide + H2O <=> Phenylacetic acid + Ammonia (R02540, EC 3.5.1.4). Catalysed by amidase: BZG29_15335, BZG29_10535.
